Pathway: Microbial metabolism in diverse environments - Shewanella sp. WE21 (part 2 of 2)
KEGG pathway shew01120
Organism: Shewanella sp. WE21 (Prokaryotes > Bacteria > other Gammaproteobacteria > Shewanella)
Derived from the reference map by orthology, which does not show that the pathway is active here.

Further reactions:
- 2-Oxoglutarate <=> Succinyl-CoA. 2-Oxoglutarate + CoA + NAD+ <=> Succinyl-CoA + CO2 + NADH + H+ (R08549, EC 1.2.1.105). Catalysed by 2-oxoglutarate dehydrogenase E1 component: sucA (CKQ84_21430); dihydrolipoyl dehydrogenase: lpdA; 2-oxoglutarate dehydrogenase E2 component (dihydrolipoamide succinyltransferase): CKQ84_21425.
- 4-Aminobutanoate <=> Succinate semialdehyde. 4-Aminobutanoate + 2-Oxoglutarate <=> Succinate semialdehyde + L-Glutamate (R01648, EC 2.6.1.19). Catalysed by 4-aminobutyrate aminotransferase / (S)-3-amino-2-methylpropionate transaminase / 5-aminovalerate transaminase: CKQ84_01925.
- L-Glutamate <=> L-Glutamyl-tRNA(Glu). tRNA(Glu) + L-Glutamate + ATP <=> L-Glutamyl-tRNA(Glu) + Diphosphate + AMP (R05578, EC 6.1.1.17). Catalysed by glutamyl-tRNA synthetase: CKQ84_16250.
- L-Glutamyl-tRNA(Glu) <=> (S)-4-Amino-5-oxopentanoate. L-Glutamyl-tRNA(Glu) + NADPH + H+ <=> (S)-4-Amino-5-oxopentanoate + tRNA(Glu) + NADP+ (R04109, EC 1.2.1.70). Catalysed by glutamyl-tRNA reductase: CKQ84_03735.
- (S)-4-Amino-5-oxopentanoate <=> 5-Aminolevulinate. 5-Aminolevulinate <=> (S)-4-Amino-5-oxopentanoate (R02272, EC 5.4.3.8). Catalysed by glutamate-1-semialdehyde 2,1-aminomutase: hemL (CKQ84_01770).
- 5-Aminolevulinate <=> Porphobilinogen. 2 5-Aminolevulinate <=> Porphobilinogen + 2 H2O (R00036, EC 4.2.1.24). Catalysed by porphobilinogen synthase: CKQ84_10465, CKQ84_18040.
- Porphobilinogen <=> Hydroxymethylbilane. 4 Porphobilinogen + H2O <=> Hydroxymethylbilane + 4 Ammonia (R00084, EC 2.5.1.61). Catalysed by hydroxymethylbilane synthase: CKQ84_05580.
- Hydroxymethylbilane <=> Uroporphyrinogen III. Hydroxymethylbilane <=> Uroporphyrinogen III + H2O (R03165, EC 4.2.1.75). Catalysed by uroporphyrinogen-III synthase: CKQ84_05585.
- Uroporphyrinogen III <=> Precorrin 2. 2 S-Adenosyl-L-methionine + Uroporphyrinogen III <=> 2 S-Adenosyl-L-homocysteine + Precorrin 2 (R03194, EC 2.1.1.107). Catalysed by uroporphyrin-III C-methyltransferase: cobA (CKQ84_12745); uroporphyrin-III C-methyltransferase: CKQ84_05590.
- Isocitrate <=> Glyoxylate. Isocitrate <=> Succinate + Glyoxylate (R00479, EC 4.1.3.1). Catalysed by isocitrate/methylisocitrate lyase: CKQ84_01110.
- Isocitrate <=> 2-Oxoglutarate. Isocitrate + NAD+ <=> 2-Oxoglutarate + CO2 + NADH + H+ (R00709, EC 1.1.1.41). Catalysed by isocitrate dehydrogenase (NAD+): CKQ84_00870.
- 3-Phospho-D-glycerate <=> 3-Phosphonooxypyruvate. 3-Phospho-D-glycerate + NAD+ <=> 3-Phosphonooxypyruvate + NADH + H+ (R01513, EC 1.1.1.95). Catalysed by D-3-phosphoglycerate dehydrogenase / 2-oxoglutarate reductase: CKQ84_12320.
- D-Fructose 6-phosphate <=> D-Erythrose 4-phosphate. D-Fructose 6-phosphate + Orthophosphate <=> Acetyl phosphate + D-Erythrose 4-phosphate + H2O (R00761, EC 4.1.2.22). Catalysed by xylulose-5-phosphate/fructose-6-phosphate phosphoketolase: CKQ84_02205.
- D-Ribose 5-phosphate <=> 5-Phospho-alpha-D-ribose 1-diphosphate. ATP + D-Ribose 5-phosphate <=> AMP + 5-Phospho-alpha-D-ribose 1-diphosphate (R01049, EC 2.7.6.1). Catalysed by ribose-phosphate pyrophosphokinase: CKQ84_03750, CKQ84_17325.
- Glutaconyl-1-CoA <=> Crotonoyl-CoA. Glutaconyl-1-CoA <=> Crotonoyl-CoA + CO2 (R03028, EC 1.3.8.6, 7.2.4.5). Catalysed by carboxybiotin decarboxylase: CKQ84_02300.
- L-Serine <=> O-Acetyl-L-serine. L-Serine + Acetyl-CoA <=> O-Acetyl-L-serine + CoA (R00586, EC 2.3.1.30). Catalysed by serine O-acetyltransferase: cysE (CKQ84_20830).
- Hydrogen sulfide + O-Acetyl-L-serine <=> Acetate + L-Cysteine. O-Acetyl-L-serine + Hydrogen sulfide <=> L-Cysteine + Acetate (R00897, EC 2.5.1.47). Catalysed by cysteine synthase: cysK (CKQ84_17000).
- L-Serine <=> 5,10-Methylenetetrahydromethanopterin. L-Serine + 5,6,7,8-Tetrahydromethanopterin <=> 5,10-Methylenetetrahydromethanopterin + Glycine + H2O (R09099, EC 2.1.2.1). Catalysed by glycine hydroxymethyltransferase: glyA.
- 2-Phospho-D-glycerate <=> 3-Phospho-D-glycerate (R01518, EC 5.4.2.12). Catalysed by 2,3-bisphosphoglycerate-independent phosphoglycerate mutase: CKQ84_07980.
- alpha-D-Glucose 6-phosphate <=> beta-D-Fructose 6-phosphate (R02740, EC 5.3.1.9). Catalysed by glucose-6-phosphate isomerase: CKQ84_02220.
- Homogentisate <=> 4-Maleylacetoacetate. Homogentisate + Oxygen <=> 4-Maleylacetoacetate (R02519, EC 1.13.11.5). Catalysed by homogentisate 1,2-dioxygenase: CKQ84_17255.
- 4-Maleylacetoacetate <=> 4-Fumarylacetoacetate (R03181, EC 5.2.1.2). Catalysed by maleylacetoacetate isomerase: maiA (CKQ84_00320).
- 4-Hydroxybenzoate <=> Phenol. 4-Hydroxybenzoate <=> Phenol + CO2 (R01238, EC 4.1.1.61). Catalysed by flavin prenyltransferase: CKQ84_03610.
- Formate <=> CO2. Formate + NAD+ <=> H+ + CO2 + NADH (R00519, EC 1.17.1.9). Catalysed by formate dehydrogenase major subunit: CKQ84_03120, CKQ84_06295, CKQ84_06315; formate dehydrogenase iron-sulfur subunit: CKQ84_06300, CKQ84_06320, fdxH (CKQ84_08710); formate dehydrogenase subunit gamma: CKQ84_06305, CKQ84_06325, CKQ84_08715.
- S-(Hydroxymethyl)glutathione <=> S-Formylglutathione. S-(Hydroxymethyl)glutathione + NAD+ <=> S-Formylglutathione + NADH + H+ (R06983, EC 1.1.1.284). Catalysed by S-(hydroxymethyl)glutathione dehydrogenase / alcohol dehydrogenase: CKQ84_20915.
- S-Formylglutathione <=> Formate. S-Formylglutathione + H2O <=> Formate + Glutathione (R00527, EC 3.1.2.12). Catalysed by S-formylglutathione hydrolase: fghA (CKQ84_20910).
- Coenzyme F420 <=> Coenzyme F420-3. ATP + Coenzyme F420 + L-Glutamate <=> ADP + Coenzyme F420-3 + Orthophosphate (R09401, EC 6.3.2.32). Catalysed by gamma-F420-2:alpha-L-glutamate ligase: CKQ84_21855.
- D-Gluconic acid <=> 6-Phospho-D-gluconate. ATP + D-Gluconic acid <=> ADP + 6-Phospho-D-gluconate (R01737, EC 2.7.1.12). Catalysed by gluconokinase: idnK (CKQ84_06030).
- L-Aspartate 4-semialdehyde <=> (2S,4S)-4-Hydroxy-2,3,4,5-tetrahydrodipicolinate. L-Aspartate 4-semialdehyde + Pyruvate <=> (2S,4S)-4-Hydroxy-2,3,4,5-tetrahydrodipicolinate + H2O (R10147, EC 4.3.3.7). Catalysed by 4-hydroxy-tetrahydrodipicolinate synthase: CKQ84_17635, CKQ84_18680.
- 3-Hydroxypimeloyl-CoA <=> 3-Oxopimeloyl-CoA. 3-Hydroxypimeloyl-CoA + NAD+ <=> 3-Oxopimeloyl-CoA + NADH + H+ (R05305, EC 1.1.1.35). Catalysed by 3-hydroxyacyl-CoA dehydrogenase / enoyl-CoA hydratase / 3-hydroxybutyryl-CoA epimerase: fadJ; 3-hydroxyacyl-CoA dehydrogenase / enoyl-CoA hydratase / 3-hydroxybutyryl-CoA epimerase / enoyl-CoA isomerase: fadB.
- 3-Oxopimeloyl-CoA <=> Glutaryl-CoA. 3-Oxopimeloyl-CoA + CoA <=> Glutaryl-CoA + Acetyl-CoA (R05586, EC 2.3.1.16). Catalysed by acetyl-CoA acyltransferase: CKQ84_07820, fadI.
- Ammonia <=> L-Glutamine. ATP + L-Glutamate + Ammonia <=> ADP + Orthophosphate + L-Glutamine (R00253, EC 6.3.1.2). Catalysed by glutamine synthetase: CKQ84_01960, glnA (CKQ84_09905), CKQ84_19580.
- Acrylic acid <=> Acrylamide. Acrylic acid + Ammonia <=> Acrylamide + H2O (R05551, EC 3.5.1.4). Catalysed by amidase: CKQ84_14115.
- Acrylic acid <=> Propanoate (R13556, EC 1.3.-.-). Catalysed by acrylate reductase flavoprotein subunit: CKQ84_21600; acrylate reductase cytochrome subunit: CKQ84_21605.
- 3'-Phosphoadenylyl sulfate <=> Adenylyl sulfate. 3'-Phosphoadenylyl sulfate + H2O <=> Adenylyl sulfate + Orthophosphate (R00508, EC 3.1.3.7). Catalysed by 3'(2'), 5'-bisphosphate nucleotidase: cysQ (CKQ84_00390), cysQ (CKQ84_09090).
- Sulfite <=> Sulfate. Sulfite + H2O + 2 Ferricytochrome c <=> Sulfate + 2 Ferrocytochrome c + 2 H+ (R00528, EC 1.8.2.1). Catalysed by sulfite dehydrogenase (cytochrome) subunit A: CKQ84_18615.
- O-Succinyl-L-homoserine + Hydrogen sulfide <=> L-Homocysteine + Succinate (R01288, EC 2.5.1.48). Catalysed by cystathionine gamma-synthase: metB (CKQ84_11110).
- Thiosulfate <=> Sulfite. Thiosulfate + Cyanide ion <=> Sulfite + Thiocyanate (R01931, EC 2.8.1.1). Catalysed by thiosulfate/3-mercaptopyruvate sulfurtransferase: CKQ84_01985; thiosulfate sulfurtransferase: CKQ84_07430; thiosulfate sulfurtransferase: CKQ84_09980, CKQ84_16415.
- Thiosulfate <=> Hydrogen sulfide. Thiosulfate + Menaquinol <=> Sulfite + Hydrogen sulfide + Menaquinone (R10149, EC 1.8.5.5). Catalysed by thiosulfate reductase / polysulfide reductase chain A: CKQ84_11085.
- Thiosulfate <=> Tetrathionate. Tetrathionate + 2 e- <=> 2 Thiosulfate (R10150). Catalysed by tetrathionate reductase subunit A: CKQ84_04375; tetrathionate reductase subunit B: CKQ84_04365; tetrathionate reductase subunit C: CKQ84_04370.
- D-Glucose 1-phosphate <=> UDP-glucose. UTP + D-Glucose 1-phosphate <=> Diphosphate + UDP-glucose (R00289, EC 2.7.7.9). Catalysed by UTP--glucose-1-phosphate uridylyltransferase: galU (CKQ84_00345).
- UDP-glucose <=> UDP-glucuronate. UDP-glucose + H2O + 2 NAD+ <=> UDP-glucuronate + 2 NADH + 2 H+ (R00286, EC 1.1.1.22). Catalysed by UDPglucose 6-dehydrogenase: CKQ84_15650.
- O-Phospho-L-serine <=> L-Serine. O-Phospho-L-serine + H2O <=> L-Serine + Orthophosphate (R00582, EC 3.1.3.3). Catalysed by phosphoserine phosphatase: serB (CKQ84_13765).
- (R)-Lactate <=> Pyruvate. (R)-Lactate + NAD+ <=> Pyruvate + NADH + H+ (R00704, EC 1.1.1.28). Catalysed by D-lactate dehydrogenase: CKQ84_03185.
- Ethanol <=> Acetaldehyde. Ethanol + NADP+ <=> Acetaldehyde + NADPH + H+ (R00746, EC 1.1.1.2). Catalysed by alcohol dehydrogenase (NADP+): CKQ84_22920.
- Ethanol <=> Acetaldehyde. Ethanol + NAD+ <=> Acetaldehyde + NADH + H+ (R00754, EC 1.1.1.1). Catalysed by S-(hydroxymethyl)glutathione dehydrogenase / alcohol dehydrogenase: CKQ84_20915; acetaldehyde dehydrogenase / alcohol dehydrogenase: CKQ84_18410; alcohol dehydrogenase: CKQ84_01090.
- D-Fructose 1-phosphate <=> Glycerone phosphate. D-Fructose 1-phosphate <=> Glycerone phosphate + D-Glyceraldehyde (R02568, EC 4.1.2.13). Catalysed by fructose-bisphosphate aldolase, class II: CKQ84_03335.
- alpha-D-Glucose <=> beta-D-Glucose (R01602, EC 5.1.3.3). Catalysed by aldose 1-epimerase: CKQ84_11340.
- beta-D-Glucose <=> beta-D-Glucose 6-phosphate. ATP + beta-D-Glucose <=> ADP + beta-D-Glucose 6-phosphate (R01600, EC 2.7.1.2). Catalysed by glucokinase: CKQ84_00735.
- alpha-D-Glucose <=> alpha-D-Glucose 6-phosphate. ATP + alpha-D-Glucose <=> ADP + alpha-D-Glucose 6-phosphate (R01786, EC 2.7.1.2). Catalysed by glucokinase: CKQ84_00735.
- D-Glucose 1-phosphate <=> alpha-D-Glucose 6-phosphate (R00959, EC 5.4.2.2). Catalysed by phosphoglucomutase: CKQ84_19620.
- Butanal <=> Butanoyl-CoA. Butanal + CoA + NAD+ <=> Butanoyl-CoA + NADH + H+ (R01172, EC 1.2.1.10). Catalysed by acetaldehyde dehydrogenase / alcohol dehydrogenase: CKQ84_18410.
- Butanoyl-CoA <=> Crotonoyl-CoA. Butanoyl-CoA + NAD+ <=> Crotonoyl-CoA + NADH + H+ (R01171, EC 1.3.1.44). Catalysed by enoyl-[acyl-carrier protein] reductase / trans-2-enoyl-CoA reductase (NAD+): CKQ84_23400.
- Benzoyl phosphate <=> Benzoate. Benzoyl phosphate + H2O <=> Benzoate + Orthophosphate (R01421, EC 3.6.1.7). Catalysed by acylphosphatase: CKQ84_20875.
- Pyridoxamine <=> Pyridoxal. Pyridoxamine + H2O + Oxygen <=> Pyridoxal + Ammonia + Hydrogen peroxide (R01710, EC 1.4.3.5). Catalysed by pyridoxamine 5'-phosphate oxidase: pdxH (CKQ84_22485).
- Pyridoxine <=> Pyridoxal. Pyridoxine + Oxygen <=> Pyridoxal + Hydrogen peroxide (R01711, EC 1.4.3.5). Catalysed by pyridoxamine 5'-phosphate oxidase: pdxH.
- L-Homoserine <=> O-Phospho-L-homoserine. ATP + L-Homoserine <=> ADP + O-Phospho-L-homoserine (R01771, EC 2.7.1.39). Catalysed by homoserine kinase: CKQ84_01430.
- O-Phospho-L-homoserine <=> L-Threonine. O-Phospho-L-homoserine + H2O <=> L-Threonine + Orthophosphate (R01466, EC 4.2.3.1). Catalysed by threonine synthase: CKQ84_01425.
- L-Threonine <=> Glycine. L-Threonine <=> Glycine + Acetaldehyde (R00751, EC 4.1.2.48). Catalysed by threonine aldolase: CKQ84_14975.
- L-Homoserine <=> L-Aspartate 4-semialdehyde. L-Homoserine + NAD+ <=> L-Aspartate 4-semialdehyde + NADH + H+ (R01773, EC 1.1.1.3). Catalysed by bifunctional aspartokinase / homoserine dehydrogenase 1: CKQ84_01435; bifunctional aspartokinase / homoserine dehydrogenase 2: CKQ84_11115.
- L-Homoserine <=> L-Aspartate 4-semialdehyde. L-Homoserine + NADP+ <=> L-Aspartate 4-semialdehyde + NADPH + H+ (R01775, EC 1.1.1.3). Catalysed by bifunctional aspartokinase / homoserine dehydrogenase 1: CKQ84_01435; bifunctional aspartokinase / homoserine dehydrogenase 2: CKQ84_11115.
- L-Homoserine <=> O-Succinyl-L-homoserine. Succinyl-CoA + L-Homoserine <=> CoA + O-Succinyl-L-homoserine (R01777, EC 2.3.1.46). Catalysed by homoserine O-succinyltransferase/O-acetyltransferase: CKQ84_00290.
- N-Succinyl-LL-2,6-diaminoheptanedioate <=> LL-2,6-Diaminoheptanedioate. N-Succinyl-LL-2,6-diaminoheptanedioate + H2O <=> Succinate + LL-2,6-Diaminoheptanedioate (R02734, EC 3.5.1.18). Catalysed by succinyl-diaminopimelate desuccinylase: dapE (CKQ84_20660).
- LL-2,6-Diaminoheptanedioate <=> meso-2,6-Diaminoheptanedioate (R02735, EC 5.1.1.7). Catalysed by diaminopimelate epimerase: CKQ84_05555.
- meso-2,6-Diaminoheptanedioate <=> L-Lysine. meso-2,6-Diaminoheptanedioate <=> L-Lysine + CO2 (R00451, EC 4.1.1.20). Catalysed by diaminopimelate decarboxylase: lysA (CKQ84_05560).
- L-Fuculose 1-phosphate <=> (S)-Lactaldehyde + Glycerone phosphate. L-Fuculose 1-phosphate <=> Glycerone phosphate + (S)-Lactaldehyde (R02262, EC 4.1.2.17). Catalysed by L-fuculose-phosphate aldolase: CKQ84_18685.
- 2-Carboxy-2,5-dihydro-5-oxofuran-2-acetate <=> 2-Oxo-2,3-dihydrofuran-5-acetate. 2-Carboxy-2,5-dihydro-5-oxofuran-2-acetate <=> 2-Oxo-2,3-dihydrofuran-5-acetate + CO2 (R03470, EC 4.1.1.44). Catalysed by 4-carboxymuconolactone decarboxylase: CKQ84_08640, CKQ84_11430.
- 3-Hydroxy-3-(4-methylpent-3-en-1-yl)glutaryl-CoA <=> 7-Methyl-3-oxo-6-octenoyl-CoA. 3-Hydroxy-3-(4-methylpent-3-en-1-yl)glutaryl-CoA <=> 7-Methyl-3-oxo-6-octenoyl-CoA + Acetate (R08090, EC 4.1.3.4). Catalysed by hydroxymethylglutaryl-CoA lyase: CKQ84_16095.
- 7-Methyl-3-oxo-6-octenoyl-CoA <=> 5-Methylhex-4-enoyl-CoA + Acetyl-CoA. 7-Methyl-3-oxo-6-octenoyl-CoA + CoA <=> 5-Methylhex-4-enoyl-CoA + Acetyl-CoA (R08091, EC 2.3.1.16). Catalysed by acetyl-CoA acyltransferase: CKQ84_07820, fadI.
- (2E)-5-Methylhexa-2,4-dienoyl-CoA <=> 3-Hydroxy-5-methylhex-4-enoyl-CoA. (2E)-5-Methylhexa-2,4-dienoyl-CoA + H2O <=> 3-Hydroxy-5-methylhex-4-enoyl-CoA (R08093, EC 4.2.1.17). Catalysed by 3-hydroxyacyl-CoA dehydrogenase / enoyl-CoA hydratase / 3-hydroxybutyryl-CoA epimerase: fadJ; 3-hydroxyacyl-CoA dehydrogenase / enoyl-CoA hydratase / 3-hydroxybutyryl-CoA epimerase / enoyl-CoA isomerase: fadB.
- 3-Hydroxy-5-methylhex-4-enoyl-CoA <=> 5-Methyl-3-oxo-4-hexenoyl-CoA. 3-Hydroxy-5-methylhex-4-enoyl-CoA + NAD+ <=> 5-Methyl-3-oxo-4-hexenoyl-CoA + NADH + H+ (R08094, EC 1.1.1.35). Catalysed by 3-hydroxyacyl-CoA dehydrogenase / enoyl-CoA hydratase / 3-hydroxybutyryl-CoA epimerase: fadJ; 3-hydroxyacyl-CoA dehydrogenase / enoyl-CoA hydratase / 3-hydroxybutyryl-CoA epimerase / enoyl-CoA isomerase: fadB.
- 5-Methyl-3-oxo-4-hexenoyl-CoA <=> 3-Methylcrotonyl-CoA. 5-Methyl-3-oxo-4-hexenoyl-CoA + CoA <=> 3-Methylcrotonyl-CoA + Acetyl-CoA (R08095, EC 2.3.1.16). Catalysed by acetyl-CoA acyltransferase: CKQ84_07820, fadI.
- O-Phospho-L-serine <=> 3-Phosphonooxypyruvate. O-Phospho-L-serine + 2-Oxoglutarate <=> 3-Phosphonooxypyruvate + L-Glutamate (R04173, EC 2.6.1.52). Catalysed by phosphoserine aminotransferase: CKQ84_20345.
- 2,3,4,5-Tetrahydrodipicolinate <=> (2S,4S)-4-Hydroxy-2,3,4,5-tetrahydrodipicolinate. 2,3,4,5-Tetrahydrodipicolinate + NAD+ + H2O <=> (2S,4S)-4-Hydroxy-2,3,4,5-tetrahydrodipicolinate + NADH + H+ (R04198, EC 1.17.1.8). Catalysed by 4-hydroxy-tetrahydrodipicolinate reductase: CKQ84_13260.
- 2,3,4,5-Tetrahydrodipicolinate <=> (2S,4S)-4-Hydroxy-2,3,4,5-tetrahydrodipicolinate. 2,3,4,5-Tetrahydrodipicolinate + NADP+ + H2O <=> (2S,4S)-4-Hydroxy-2,3,4,5-tetrahydrodipicolinate + NADPH + H+ (R04199, EC 1.17.1.8). Catalysed by 4-hydroxy-tetrahydrodipicolinate reductase: CKQ84_13260.
- Protoanemonin <=> cis-Acetylacrylate. Protoanemonin + H2O <=> cis-Acetylacrylate (R05510, EC 3.1.1.45). Catalysed by carboxymethylenebutenolidase: CKQ84_03190.
- 2,3,4,5-Tetrahydrodipicolinate <=> N-Succinyl-2-L-amino-6-oxoheptanedioate. Succinyl-CoA + 2,3,4,5-Tetrahydrodipicolinate + H2O <=> CoA + N-Succinyl-2-L-amino-6-oxoheptanedioate (R04365, EC 2.3.1.117). Catalysed by 2,3,4,5-tetrahydropyridine-2,6-dicarboxylate N-succinyltransferase: dapD (CKQ84_00525).
- N-Succinyl-LL-2,6-diaminoheptanedioate <=> N-Succinyl-2-L-amino-6-oxoheptanedioate. N-Succinyl-LL-2,6-diaminoheptanedioate + 2-Oxoglutarate <=> N-Succinyl-2-L-amino-6-oxoheptanedioate + L-Glutamate (R04475, EC 2.6.1.17). Catalysed by acetylornithine/N-succinyldiaminopimelate aminotransferase: CKQ84_04465.
- cis-4-Carboxymethylenebut-2-en-4-olide <=> 2-Maleylacetate. cis-4-Carboxymethylenebut-2-en-4-olide + H2O <=> 2-Maleylacetate (R03893, EC 3.1.1.45). Catalysed by carboxymethylenebutenolidase: CKQ84_03190.
- trans-3-Chloro-2-propene-1-ol <=> trans-3-Chloroallyl aldehyde. trans-3-Chloro-2-propene-1-ol + NAD+ <=> trans-3-Chloroallyl aldehyde + NADH + H+ (R05233, EC 1.1.1.1). Catalysed by S-(hydroxymethyl)glutathione dehydrogenase / alcohol dehydrogenase: CKQ84_20915; acetaldehyde dehydrogenase / alcohol dehydrogenase: CKQ84_18410; alcohol dehydrogenase: CKQ84_01090.
- cis-3-Chloro-2-propene-1-ol <=> cis-3-Chloroallyl aldehyde. cis-3-Chloro-2-propene-1-ol + NAD+ <=> cis-3-Chloroallyl aldehyde + NADH + H+ (R05234, EC 1.1.1.1). Catalysed by S-(hydroxymethyl)glutathione dehydrogenase / alcohol dehydrogenase: CKQ84_20915; acetaldehyde dehydrogenase / alcohol dehydrogenase: CKQ84_18410; alcohol dehydrogenase: CKQ84_01090.
- Benzoylacetyl-CoA <=> Benzoyl-CoA. Benzoylacetyl-CoA + CoA <=> Benzoyl-CoA + Acetyl-CoA (R05506, EC 2.3.1.16). Catalysed by acetyl-CoA acyltransferase: CKQ84_07820, fadI.
- cis-2-Chloro-4-carboxymethylenebut-2-en-1,4-olide <=> 2-Chloromaleylacetate. cis-2-Chloro-4-carboxymethylenebut-2-en-1,4-olide + H2O <=> 2-Chloromaleylacetate (R05511, EC 3.1.1.45). Catalysed by carboxymethylenebutenolidase: CKQ84_03190.
- trans-4-Carboxymethylenebut-2-en-4-olide <=> 2-Maleylacetate. trans-4-Carboxymethylenebut-2-en-4-olide + H2O <=> 2-Maleylacetate (R06838, EC 3.1.1.45). Catalysed by carboxymethylenebutenolidase: CKQ84_03190.
- 2,5-Dichloro-carboxymethylenebut-2-en-4-olide <=> 2,5-Dichloro-4-oxohex-2-enedioate. 2,5-Dichloro-carboxymethylenebut-2-en-4-olide + H2O <=> 2,5-Dichloro-4-oxohex-2-enedioate (R06835, EC 3.1.1.45). Catalysed by carboxymethylenebutenolidase: CKQ84_03190.
- 1-Hydroxymethylnaphthalene <=> 1-Naphthaldehyde. 1-Hydroxymethylnaphthalene + NAD+ <=> 1-Naphthaldehyde + NADH + H+ (R06917, EC 1.1.1.1). Catalysed by S-(hydroxymethyl)glutathione dehydrogenase / alcohol dehydrogenase: CKQ84_20915; acetaldehyde dehydrogenase / alcohol dehydrogenase: CKQ84_18410; alcohol dehydrogenase: CKQ84_01090.
- (2-Naphthyl)methanol <=> 2-Naphthaldehyde. (2-Naphthyl)methanol + NAD+ <=> 2-Naphthaldehyde + NADH + H+ (R06927, EC 1.1.1.1). Catalysed by S-(hydroxymethyl)glutathione dehydrogenase / alcohol dehydrogenase: CKQ84_20915; acetaldehyde dehydrogenase / alcohol dehydrogenase: CKQ84_18410; alcohol dehydrogenase: CKQ84_01090.
- 2-Phenylacetamide <=> Phenylacetic acid. 2-Phenylacetamide + H2O <=> Phenylacetic acid + Ammonia (R02540, EC 3.5.1.4). Catalysed by amidase: CKQ84_14115.
- Benzamide <=> Benzoate. Benzamide + H2O <=> Benzoate + Ammonia (R05590, EC 3.5.1.4). Catalysed by amidase: CKQ84_14115.
- Trinitrotoluene <=> 4-Hydroxylamino-2,6-dinitrotoluene. Trinitrotoluene + 2 NADPH + 2 H+ <=> 4-Hydroxylamino-2,6-dinitrotoluene + 2 NADP+ + H2O (R08014, EC 1.-.-.-). Catalysed by nitroreductase / dihydropteridine reductase: CKQ84_12800; N-ethylmaleimide reductase: CKQ84_01330, CKQ84_10695.
- Trinitrotoluene <=> 4-Hydroxylamino-2,6-dinitrotoluene. Trinitrotoluene + 2 NADH + 2 H+ <=> 4-Hydroxylamino-2,6-dinitrotoluene + 2 NAD+ + H2O (R08017, EC 1.-.-.-). Catalysed by nitroreductase / dihydropteridine reductase: CKQ84_12800; N-ethylmaleimide reductase: CKQ84_01330, CKQ84_10695.
- Trinitrotoluene <=> 2-Hydroxylamino-4,6-dinitrotoluene. Trinitrotoluene + 2 NADH + 2 H+ <=> 2-Hydroxylamino-4,6-dinitrotoluene + 2 NAD+ + H2O (R08042, EC 1.-.-.-). Catalysed by nitroreductase / dihydropteridine reductase: CKQ84_12800; N-ethylmaleimide reductase: CKQ84_01330, CKQ84_10695.
- 5-Fluoromuconolactone <=> 2-Maleylacetate. 5-Fluoromuconolactone + H2O <=> 2-Maleylacetate + Hydrofluoric acid (R08120, EC 3.1.1.45). Catalysed by carboxymethylenebutenolidase: CKQ84_03190.
- 4-Fluoromuconolactone <=> 2-Maleylacetate. 4-Fluoromuconolactone + H2O <=> 2-Maleylacetate + Hydrofluoric acid (R08121, EC 3.1.1.45). Catalysed by carboxymethylenebutenolidase: CKQ84_03190.
- 2,3,5-Trichlorodienelactone <=> 2,3,5-Trichloromaleylacetate. 2,3,5-Trichlorodienelactone + H2O <=> 2,3,5-Trichloromaleylacetate (R09136, EC 3.1.1.45). Catalysed by carboxymethylenebutenolidase: CKQ84_03190.
- 3-Chloro-2-methyldienelactone <=> 3-Chloro-2-methylmaleylacetate. 3-Chloro-2-methyldienelactone + H2O <=> 3-Chloro-2-methylmaleylacetate (R09220, EC 3.1.1.45). Catalysed by carboxymethylenebutenolidase: CKQ84_03190.
- 2-Chloro-5-methyl-cis-dienelactone <=> 2-Chloro-5-methylmaleylacetate. 2-Chloro-5-methyl-cis-dienelactone + H2O <=> 2-Chloro-5-methylmaleylacetate (R09222, EC 3.1.1.45). Catalysed by carboxymethylenebutenolidase: CKQ84_03190.
- 3,24-Dioxocholest-4-en-26-oyl-CoA <=> 3-Oxochol-4-en-24-oyl-CoA. 3,24-Dioxocholest-4-en-26-oyl-CoA + CoA <=> 3-Oxochol-4-en-24-oyl-CoA + Propanoyl-CoA (R13467, EC 2.3.1.16). Catalysed by acetyl-CoA acyltransferase: CKQ84_07820, fadI.
- 3,22-Dioxochol-4-en-24-oyl-CoA <=> 3-Oxopregnene-20-carboxyl-CoA. 3,22-Dioxochol-4-en-24-oyl-CoA + CoA <=> 3-Oxopregnene-20-carboxyl-CoA + Acetyl-CoA (R13471, EC 2.3.1.16). Catalysed by acetyl-CoA acyltransferase: CKQ84_07820, fadI.
- 3-[(3aS,4S,5R,7aS)-5-Hydroxy-7a-methyl-1-oxooctahydro-1H-inden-4-yl]-3-oxopropanoyl-CoA <=> (3aS,4S,5R,7aS)-5-Hydroxy-7a-methyl-1-oxooctahydro-1H-indene-4-carboxyl-CoA + Acetyl-CoA. 3-[(3aS,4S,5R,7aS)-5-Hydroxy-7a-methyl-1-oxooctahydro-1H-inden-4-yl]-3-oxopropanoyl-CoA + CoA <=> (3aS,4S,5R,7aS)-5-Hydroxy-7a-methyl-1-oxooctahydro-1H-indene-4-carboxyl-CoA + Acetyl-CoA (R13479, EC 2.3.1.16). Catalysed by acetyl-CoA acyltransferase: CKQ84_07820, fadI.
- 9-Carboxy-6-methyl-3,7-dioxononanoyl-CoA <=> 7-Carboxy-4-methyl-5-oxoheptanoyl-CoA. 9-Carboxy-6-methyl-3,7-dioxononanoyl-CoA + CoA <=> 7-Carboxy-4-methyl-5-oxoheptanoyl-CoA + Acetyl-CoA (R13483, EC 2.3.1.16). Catalysed by acetyl-CoA acyltransferase: CKQ84_07820, fadI.

Other genes on the map:
- fdx (CKQ84_20795): ISC system 2Fe-2S type ferredoxin [K04755]

Modules complete in this genome:
- Pentose phosphate pathway (Pentose phosphate cycle) (M00004)
- Pentose phosphate pathway, oxidative phase, glucose-6P => ribulose-5P (M00006)
- Pentose phosphate pathway, non-oxidative phase, fructose-6P => ribose-5P (M00007)
- Entner-Doudoroff pathway, glucose-6P => glyceraldehyde-3P + pyruvate (M00008)
- Assimilatory sulfate reduction, sulfate => H2S (M00176)
- Phosphate acetyltransferase-acetate kinase pathway, acetyl-CoA => acetate (M00579)
- CAM (Crassulacean acid metabolism), dark (M00168)
- Methylcitrate cycle (M00982)
